Lactobacillus plantarum strain RI-511 (Tjmoutinho/Lactobacillus): One carbon pool by folate
Organism: Lactiplantibacillus plantarum
11 reactions and 7 genes.
The model file names no subsystems; reactions are grouped by the subsystem or pathway that their identifiers have in BiGG, VMH, KEGG or MetaCyc, so a group may be only a fragment of its pathway.

1. 5-methyltetrahydrofolate:NADP+ oxidoreductase, EC 1.5.1.20
   NADP + 5-Methyltetrahydrofolate <-> NADPH + H+ + 5-10-Methylenetetrahydrofolate  (cytosol)
   Genes: 1590_._374_._peg_._328

2. 5,10-methylenetetrahydrofolate:NADP+ oxidoreductase, EC 1.5.1.5
   NADP + 5-10-Methylenetetrahydrofolate <-> NADPH + 5-10-Methenyltetrahydrofolate  (cytosol)
   Genes: 1590_._374_._peg_._2179 and 1590_._374_._peg_._2179

3. 5,10-Methenyltetrahydrofolate 5-hydrolase(decyclizing), EC 3.5.4.9
   H2O + 5-10-Methenyltetrahydrofolate <-> H+ + 10-Formyltetrahydrofolate  (cytosol)
   Genes: 1590_._374_._peg_._2025 or (1590_._374_._peg_._2179 and 1590_._374_._peg_._2179)

4. Formate:tetrahydrofolate ligase (ADP-forming), EC 6.3.4.3
   ATP + Formate + Tetrahydrofolate <-> ADP + Phosphate + 10-Formyltetrahydrofolate  (cytosol)
   Genes: 1590_._374_._peg_._2025

5. rxn03005, EC 2.1.2.2
   2 H+ + Tetrahydrofolate + N-Formyl-GAR <-> H2O + 5-10-Methenyltetrahydrofolate + GAR  (cytosol)
   Genes: 1590_._374_._peg_._1568

6. S-Aminomethyldihydrolipoylprotein:(6S)-tetrahydrofolate aminomethyltransferase (ammonia-forming), EC 2.1.2.10
   H2O + 5-10-Methenyltetrahydrofolate <-> H+ + 5-Formyltetrahydrofolate  (cytosol)
   Genes: 1590_._374_._peg_._1568

7. 5-Formyltetrahydrofolate:L-glutamate N-formiminotransferase, EC 2.1.2.5
   L-Glutamate + 5-Formyltetrahydrofolate <-> H+ + Tetrahydrofolate + N-Formyl-L-glutamate  (cytosol)
   Genes: 1590_._374_._peg_._2163

8. 5,6,7,8-Tetrahydrofolate:NADP+ oxidoreductase, EC 1.5.1.3
   NADP + Tetrahydrofolate <-> NADPH + H+ + Dihydrofolate  (cytosol)
   Genes: 1590_._374_._peg_._2390

9. Dihydrofolate:NADP+ oxidoreductase, EC 1.5.1.3
   NADP + Dihydrofolate <-> NADPH + H+ + Folate  (cytosol)
   Genes: 1590_._374_._peg_._2390

10. 5-Formyltetrahydrofolate cyclo-ligase (ADP-forming), EC 6.3.3.2
   ATP + 5-Formyltetrahydrofolate -> ADP + Phosphate + 5-10-Methenyltetrahydrofolate  (cytosol)
   Genes: 1590_._374_._peg_._2205

11. 5-methyltetrahydrofolate:NAD+ oxidoreductase, EC 1.5.1.20
   NAD + 5-Methyltetrahydrofolate <-> NADH + H+ + 5-10-Methylenetetrahydrofolate  (cytosol)
   Genes: 1590_._374_._peg_._328

Genes: 1590_._374_._peg_._328, 1590_._374_._peg_._2179, 1590_._374_._peg_._2163, 1590_._374_._peg_._2025, 1590_._374_._peg_._2205, 1590_._374_._peg_._1568, 1590_._374_._peg_._2390